Pyrimidine catabolism in Pseudomonas putida KT2440
Subsystem of KT2440-Final (SBRG/Pseudomonas_putida_GEMs), a genome-scale metabolic model of Pseudomonas putida KT2440. It holds 5 reactions and 5 genes.
The model file names no subsystems; reactions are grouped by the subsystem or pathway that their identifiers have in BiGG, VMH, KEGG or MetaCyc, so a group may be only a fragment of its pathway.

- 5,6-dihydrouracil + H2O -> N-Carbamoyl-beta-alanine + H+ in the cytosol. dihydropyrimidinase 5 6 dihydrouracil (EC 3.5.2.2), encoded by pydB.
- N-Carbamoyl-beta-alanine + H2O + 2 H+ -> Beta-Alanine + CO2 + Ammonium in the cytosol. b ureidopropionase (EC 3.5.1.6), encoded by PP_0614 or hyuC.
- 5,6-Dihydrothymine + H2O -> 3-Ureidoisobutyrate + H+ in the cytosol. dihydropyrimidinase dihydrothymine (EC 3.5.2.2), encoded by pydB.
- 5,6-dihydrouracil + NADP+ <-> H+ + NADPH + Uracil in the cytosol. dihydrouracil dehydrogenase NADP (EC 1.3.1.2), encoded by pydA and pydX.
- 5,6-Dihydrothymine + NADP+ <-> H+ + NADPH + Thymine in the cytosol. dihydrothymin dehydrogenase NADP (EC 1.3.1.2), encoded by pydA and pydX.